657310.3 (emmamglass/PATHGENN): Butanoate metabolism
Organism: Enterococcus faecalis
6 reactions and 7 genes.
The model file names no subsystems; reactions are grouped by the subsystem or pathway that their identifiers have in BiGG, VMH, KEGG or MetaCyc, so a group may be only a fragment of its pathway.
The model names genes by KEGG entries, such as egv:EGCR1_11420. These are probably homologs, not this organism's own genes.

reaction | equation | compartment | EC | gene rule | PMID
rxn02527 | Butanal + NADH + H+ ⇌ n-Butanol + NAD | cytosol | 1.1.1.- | egv:EGCR1_11420 | -
ENZRXN-201-RXN | NADPH + H+ + Butanal ⇌ NADP + n-Butanol | cytosol | 1.1.1.- | egv:EGCR1_11420 | -
(S)-2-Hydroxy-2-Methyl-3-Oxobutanoate Carboxy-Lyase | (2S)-2-hydroxy-2-methyl-3-oxobutanoate + H+ → (-)-acetoin + CO2 | cytosol | 4.1.1.5 | ene:ENT_06430 | -
butanal dehydrogenase | NAD + CoA + Butanal ⇌ NADH + H+ + Butyryl-CoA | cytosol | 1.2.1.10, 1.2.1.57, 1.2.1.87 | efl:EF62_1273 or efl:EF62_2006 | -
Butanoyl-Coa:Phosphate Butanoyltransferase | Butyryl-CoA + Phosphate ⇌ Butanoylphosphate + CoA | cytosol | 2.3.1.19 | ene:ENT_10670 or ddf:DEFDS_1240 | -
Atp:Butanoate 1-Phosphotransferase | Butyrate + ATP ⇌ ADP + Butanoylphosphate | cytosol | 2.7.2.7 | ene:ENT_10660 | -